# Microbial metabolism in diverse environments - Vescimonas fastidiosa
KEGG pathway vfa01120
Organism: Vescimonas fastidiosa (Prokaryotes > Bacteria > Clostridia > Vescimonas)
Genes are placed on KEGG's reference pathway by orthology. The organism may not use every step.
Class: Pathway map

Reductive pentose phosphate cycle (Calvin cycle) (module M00165, partly present):
1) CO2 + D-Ribulose 1,5-bisphosphate <=> 3-Phospho-D-glycerate. Reaction R00024. No gene is listed for this step.
2) 3-Phospho-D-glycerate <=> 3-Phospho-D-glyceroyl phosphate. ATP + 3-Phospho-D-glycerate <=> ADP + 3-Phospho-D-glyceroyl phosphate (R01512, EC 2.7.2.3). Catalysed by phosphoglycerate kinase: pgk (MM35RIKEN_13590).
3) 3-Phospho-D-glyceroyl phosphate <=> D-Glyceraldehyde 3-phosphate. D-Glyceraldehyde 3-phosphate + Orthophosphate + NAD+ <=> 3-Phospho-D-glyceroyl phosphate + NADH + H+ (R01061, EC 1.2.1.12). Catalysed by glyceraldehyde 3-phosphate dehydrogenase (phosphorylating): gapA (MM35RIKEN_19520), MM35RIKEN_21930.
4) D-Glyceraldehyde 3-phosphate <=> Glycerone phosphate (R01015, EC 5.3.1.1). Catalysed by triosephosphate isomerase (TIM): tpiA (MM35RIKEN_13580).
5) D-Glyceraldehyde 3-phosphate + Glycerone phosphate <=> D-Fructose 1,6-bisphosphate. D-Fructose 1,6-bisphosphate <=> Glycerone phosphate + D-Glyceraldehyde 3-phosphate (R01068, EC 4.1.2.13). Catalysed by fructose-bisphosphate aldolase, class II: fba (MM35RIKEN_06420).
6) D-Fructose 1,6-bisphosphate <=> D-Fructose 6-phosphate. Reaction R00762. No gene is listed for this step.
7) D-Fructose 6-phosphate + D-Glyceraldehyde 3-phosphate <=> D-Erythrose 4-phosphate + D-Xylulose 5-phosphate (R01067, EC 2.2.1.1). Catalysed by transketolase: MM35RIKEN_06180, MM35RIKEN_06190.
8) D-Erythrose 4-phosphate + Glycerone phosphate <=> Sedoheptulose 1,7-bisphosphate. Sedoheptulose 1,7-bisphosphate <=> Glycerone phosphate + D-Erythrose 4-phosphate (R01829, EC 4.1.2.13). Catalysed by fructose-bisphosphate aldolase, class II: fba.
9) From the product of step 7: D-Erythrose 4-phosphate + D-Fructose 6-phosphate <=> Sedoheptulose 7-phosphate + D-Glyceraldehyde 3-phosphate. Reaction R08575. No gene is listed for this step.
10) From the product of step 8: Sedoheptulose 1,7-bisphosphate <=> Sedoheptulose 7-phosphate. Reaction R01845. No gene is listed for this step.
11) Sedoheptulose 7-phosphate + D-Glyceraldehyde 3-phosphate <=> D-Ribose 5-phosphate + D-Xylulose 5-phosphate (R01641, EC 2.2.1.1). Catalysed by transketolase: MM35RIKEN_06180, MM35RIKEN_06190.
12) D-Ribose 5-phosphate <=> D-Ribulose 5-phosphate (R01056, EC 5.3.1.6). Catalysed by ribose 5-phosphate isomerase B: rpiB2 (MM35RIKEN_14970).
13) From the product of step 11: D-Xylulose 5-phosphate <=> D-Ribulose 5-phosphate. D-Ribulose 5-phosphate <=> D-Xylulose 5-phosphate (R01529, EC 5.1.3.1). Catalysed by ribulose-phosphate 3-epimerase: rpe (MM35RIKEN_10870).
14) D-Ribulose 5-phosphate <=> D-Ribulose 1,5-bisphosphate. Reaction R01523. No gene is listed for this step.

Pentose phosphate pathway (Pentose phosphate cycle) (module M00004, partly present):
1) beta-D-Glucose 6-phosphate <=> D-Glucono-1,5-lactone 6-phosphate. Reaction R02736 or R10907. No gene is listed for this step.
2) D-Glucono-1,5-lactone 6-phosphate <=> 6-Phospho-D-gluconate. Reaction R02035. No gene is listed for this step.
3) 6-Phospho-D-gluconate <=> D-Ribulose 5-phosphate. Reaction R01528 or R10221. No gene is listed for this step.
4) D-Ribulose 5-phosphate <=> D-Xylulose 5-phosphate. Reaction R01529 (rpe), as in step 13 of module M00165.
5) From the product of step 3: D-Ribulose 5-phosphate <=> D-Ribose 5-phosphate. Reaction R01056 (rpiB2), as in step 12 of module M00165.
6) D-Ribose 5-phosphate + D-Xylulose 5-phosphate <=> Sedoheptulose 7-phosphate + D-Glyceraldehyde 3-phosphate. Reaction R01641 (MM35RIKEN_06180, MM35RIKEN_06190), as in step 11 of module M00165.
7) Sedoheptulose 7-phosphate + D-Glyceraldehyde 3-phosphate <=> D-Erythrose 4-phosphate + D-Fructose 6-phosphate. Reaction R08575. No gene is listed for this step.
8) D-Erythrose 4-phosphate + D-Xylulose 5-phosphate <=> D-Fructose 6-phosphate + D-Glyceraldehyde 3-phosphate. Reaction R01067 (MM35RIKEN_06180, MM35RIKEN_06190), as in step 7 of module M00165.
9) D-Fructose 6-phosphate <=> alpha-D-Glucose 6-phosphate. alpha-D-Glucose 6-phosphate <=> D-Fructose 6-phosphate (R13199, EC 5.3.1.9). Catalysed by glucose-6-phosphate isomerase: pgi (MM35RIKEN_19810).
10) alpha-D-Glucose 6-phosphate <=> beta-D-Glucose 6-phosphate (R02739, EC 5.3.1.9). Catalysed by glucose-6-phosphate isomerase: pgi.

Semi-phosphorylative Entner-Doudoroff pathway, gluconate => glycerate-3P (module M00308, partly present):
1) D-Gluconic acid <=> 2-Dehydro-3-deoxy-D-gluconate. Reaction R01538. No gene is listed for this step.
2) 2-Dehydro-3-deoxy-D-gluconate <=> 2-Dehydro-3-deoxy-6-phospho-D-gluconate. ATP + 2-Dehydro-3-deoxy-D-gluconate <=> ADP + 2-Dehydro-3-deoxy-6-phospho-D-gluconate (R01541, EC 2.7.1.45). Catalysed by 2-dehydro-3-deoxygluconokinase: MM35RIKEN_12940.
3) 2-Dehydro-3-deoxy-6-phospho-D-gluconate <=> D-Glyceraldehyde 3-phosphate + Pyruvate (R05605, EC 4.1.2.14). Catalysed by 2-dehydro-3-deoxyphosphogluconate aldolase / (4S)-4-hydroxy-2-oxoglutarate aldolase: MM35RIKEN_12950.
4) D-Glyceraldehyde 3-phosphate <=> 3-Phospho-D-glyceroyl phosphate. Reaction R01061 (gapA, MM35RIKEN_21930), as in step 3 of module M00165.
5) 3-Phospho-D-glyceroyl phosphate <=> 3-Phospho-D-glycerate. Reaction R01512 (pgk), as in step 2 of module M00165.

Further reactions:
- 4-Hydroxybutyryl-CoA <=> Crotonoyl-CoA. 4-Hydroxybutyryl-CoA <=> Crotonoyl-CoA + H2O (R10782, EC 4.2.1.120). Catalysed by 4-hydroxybutyryl-CoA dehydratase / vinylacetyl-CoA-Delta-isomerase: abfD (MM35RIKEN_12830).
- Acetoacetyl-CoA <=> Acetyl-CoA. 2 Acetyl-CoA <=> CoA + Acetoacetyl-CoA (R00238, EC 2.3.1.9). Catalysed by acetyl-CoA C-acetyltransferase: thl (MM35RIKEN_13650).
- Acetyl-CoA <=> Pyruvate. 2 Reduced ferredoxin + Acetyl-CoA + CO2 + 2 H+ <=> 2 Oxidized ferredoxin + Pyruvate + CoA (R01196, EC 1.2.7.1, 1.2.7.11). Catalysed by 2-oxoglutarate/2-oxoacid ferredoxin oxidoreductase subunit alpha: MM35RIKEN_06370; 2-oxoglutarate/2-oxoacid ferredoxin oxidoreductase subunit beta: MM35RIKEN_06360; pyruvate-ferredoxin/flavodoxin oxidoreductase: nifJ1 (MM35RIKEN_06680), nifJ2 (MM35RIKEN_12850), MM35RIKEN_18150.
- Acetyl-CoA <=> Pyruvate. Pyruvate + CoA + Oxidized flavodoxin <=> Acetyl-CoA + CO2 + Reduced flavodoxin (R10866, EC 1.2.8.1). Catalysed by pyruvate-ferredoxin/flavodoxin oxidoreductase: nifJ1, nifJ2, MM35RIKEN_18150.
- Pyruvate <=> Phosphoenolpyruvate. ATP + Pyruvate + Orthophosphate <=> AMP + Phosphoenolpyruvate + Diphosphate (R00206, EC 2.7.9.1). Catalysed by pyruvate, orthophosphate dikinase: ppdK (MM35RIKEN_17100).
- Pyruvate <=> Oxaloacetate. ATP + Pyruvate + HCO3- <=> ADP + Orthophosphate + Oxaloacetate (R00344, EC 6.4.1.1). Catalysed by pyruvate carboxylase: MM35RIKEN_09030.
- Succinyl-CoA <=> 2-Oxoglutarate. 2 Reduced ferredoxin + Succinyl-CoA + CO2 + 2 H+ <=> 2 Oxidized ferredoxin + 2-Oxoglutarate + CoA (R01197, EC 1.2.7.11, 1.2.7.3). Catalysed by 2-oxoglutarate/2-oxoacid ferredoxin oxidoreductase subunit alpha: MM35RIKEN_06370; 2-oxoglutarate/2-oxoacid ferredoxin oxidoreductase subunit beta: MM35RIKEN_06360; 2-oxoglutarate ferredoxin oxidoreductase subunit delta: MM35RIKEN_06380; 2-oxoglutarate ferredoxin oxidoreductase subunit gamma: MM35RIKEN_06350.
- 2-Oxoglutarate <=> Isocitrate. Isocitrate + NADP+ <=> 2-Oxoglutarate + CO2 + NADPH + H+ (R00267, EC 1.1.1.42). Catalysed by isocitrate dehydrogenase: MM35RIKEN_11970.
- Oxaloacetate + Acetyl-CoA <=> Citrate. Citrate + CoA <=> Acetyl-CoA + H2O + Oxaloacetate (R00351, EC 2.3.3.5). Catalysed by 2-methylcitrate synthase: MM35RIKEN_07460.
- Isocitrate <=> Oxalosuccinate. Isocitrate + NADP+ <=> Oxalosuccinate + NADPH + H+ (R01899, EC 1.1.1.42). Catalysed by isocitrate dehydrogenase: MM35RIKEN_11970.
- Oxalosuccinate <=> 2-Oxoglutarate. Oxalosuccinate <=> 2-Oxoglutarate + CO2 (R00268, EC 1.1.1.42). Catalysed by isocitrate dehydrogenase: MM35RIKEN_11970.
- 2-Oxoglutarate <=> L-Glutamate. L-Glutamate + NADP+ + H2O <=> 2-Oxoglutarate + Ammonia + NADPH + H+ (R00248, EC 1.4.1.13, 1.4.1.4). Catalysed by glutamate dehydrogenase (NADP+): gdh (MM35RIKEN_07060); glutamate synthase (NADPH) small chain: aspB (MM35RIKEN_00810).
- Glycine <=> L-Serine. 5,10-Methylenetetrahydrofolate + Glycine + H2O <=> Tetrahydrofolate + L-Serine (R00945, EC 2.1.2.1). Catalysed by glycine hydroxymethyltransferase: glyA (MM35RIKEN_12460).
- D-Glycerate <=> 2-Phospho-D-glycerate. D-Glycerate + ATP <=> 2-Phospho-D-glycerate + ADP (R08572, EC 2.7.1.165). Catalysed by glycerate 2-kinase: glxK (MM35RIKEN_18050).
- (3S)-3-Hydroxyadipyl-CoA <=> 3-Oxoadipyl-CoA. (3S)-3-Hydroxyadipyl-CoA + NAD+ <=> 3-Oxoadipyl-CoA + NADH + H+ (R06941, EC 1.1.1.157). Catalysed by 3-hydroxybutyryl-CoA dehydrogenase: MM35RIKEN_02190.
- Formate + Tetrahydrofolate <=> 10-Formyltetrahydrofolate. Tetrahydrofolate + Formate + ATP <=> ADP + Orthophosphate + 10-Formyltetrahydrofolate (R00943, EC 6.3.4.3). Catalysed by formate--tetrahydrofolate ligase: MM35RIKEN_01520.
- 10-Formyltetrahydrofolate <=> 5,10-Methenyltetrahydrofolate. 5,10-Methenyltetrahydrofolate + H2O <=> 10-Formyltetrahydrofolate + H+ (R01655, EC 3.5.4.9). Catalysed by methylenetetrahydrofolate dehydrogenase (NADP+) / methenyltetrahydrofolate cyclohydrolase: folD (MM35RIKEN_01510).
- 5,10-Methenyltetrahydrofolate <=> 5,10-Methylenetetrahydrofolate. 5,10-Methylenetetrahydrofolate + NADP+ <=> 5,10-Methenyltetrahydrofolate + NADPH (R01220, EC 1.5.1.5). Catalysed by methylenetetrahydrofolate dehydrogenase (NADP+) / methenyltetrahydrofolate cyclohydrolase: folD.
- L-Aspartate <=> 4-Phospho-L-aspartate. ATP + L-Aspartate <=> ADP + 4-Phospho-L-aspartate (R00480, EC 2.7.2.4). Catalysed by aspartate kinase: lysC (MM35RIKEN_13690).
- 4-Phospho-L-aspartate <=> L-Aspartate 4-semialdehyde. L-Aspartate 4-semialdehyde + Orthophosphate + NADP+ <=> 4-Phospho-L-aspartate + NADPH + H+ (R02291, EC 1.2.1.11). Catalysed by aspartate-semialdehyde dehydrogenase: MM35RIKEN_13680.
- D-Fructose 6-phosphate <=> D-Fructose 1,6-bisphosphate. ATP + D-Fructose 6-phosphate <=> ADP + D-Fructose 1,6-bisphosphate (R00756, EC 2.7.1.11). Catalysed by 6-phosphofructokinase 1: pfkA (MM35RIKEN_10430); ATP-dependent phosphofructokinase / diphosphate-dependent phosphofructokinase: pfp (MM35RIKEN_06430).
- Oxaloacetate <=> Phosphoenolpyruvate. ATP + Oxaloacetate <=> ADP + Phosphoenolpyruvate + CO2 (R00341, EC 4.1.1.49). Catalysed by phosphoenolpyruvate carboxykinase (ATP): pckA (MM35RIKEN_04310).
- Pyruvate <=> Acetyl-CoA. Pyruvate + CoA + NAD+ <=> Acetyl-CoA + CO2 + NADH + H+ (R00209, EC 1.2.1.104). Catalysed by dihydrolipoyl dehydrogenase: acoL (MM35RIKEN_16170), lpdA (MM35RIKEN_17990); pyruvate dehydrogenase E2 component (dihydrolipoyllysine-residue acetyltransferase): pdhC (MM35RIKEN_16180).
- Pyruvate + Succinate semialdehyde <=> 2,4-Dihydroxyhept-2-enedioate. Succinate semialdehyde + Pyruvate <=> 2,4-Dihydroxyhept-2-enedioate (R01647, EC 4.1.2.52). Catalysed by 4-hydroxy-2-oxoheptanedioate aldolase: MM35RIKEN_12860.
- (S)-3-Hydroxybutanoyl-CoA <=> Acetoacetyl-CoA. (S)-3-Hydroxybutanoyl-CoA + NADP+ <=> Acetoacetyl-CoA + NADPH + H+ (R01976, EC 1.1.1.157). Catalysed by 3-hydroxybutyryl-CoA dehydrogenase: MM35RIKEN_02190.
- L-Glutamate <=> L-Glutamine. 2 L-Glutamate + NADP+ <=> L-Glutamine + 2-Oxoglutarate + NADPH + H+ (R00114, EC 1.4.1.13). Catalysed by glutamate synthase (NADPH) small chain: aspB.
- 2-Oxoglutarate <=> Succinyl-CoA. 2-Oxoglutarate + CoA + NAD+ <=> Succinyl-CoA + CO2 + NADH + H+ (R08549, EC 1.2.1.105). Catalysed by dihydrolipoyl dehydrogenase: acoL, lpdA.
- L-Glutamate <=> L-Glutamyl-tRNA(Glu). tRNA(Glu) + L-Glutamate + ATP <=> L-Glutamyl-tRNA(Glu) + Diphosphate + AMP (R05578, EC 6.1.1.17). Catalysed by glutamyl-tRNA synthetase: gltX (MM35RIKEN_10550).
- 3-Phospho-D-glycerate <=> 3-Phosphonooxypyruvate. 3-Phospho-D-glycerate + NAD+ <=> 3-Phosphonooxypyruvate + NADH + H+ (R01513, EC 1.1.1.95). Catalysed by D-3-phosphoglycerate dehydrogenase / 2-oxoglutarate reductase: serA (MM35RIKEN_10710).
- Glycerone phosphate <=> Methylglyoxal. Glycerone phosphate <=> Methylglyoxal + Orthophosphate (R01016, EC 4.2.3.3). Catalysed by methylglyoxal synthase: mgsA (MM35RIKEN_17480).
- D-Fructose 6-phosphate <=> D-Fructose 1,6-bisphosphate. Diphosphate + D-Fructose 6-phosphate <=> Orthophosphate + D-Fructose 1,6-bisphosphate (R00764, EC 2.7.1.90). Catalysed by ATP-dependent phosphofructokinase / diphosphate-dependent phosphofructokinase: pfp.
- D-Ribose 5-phosphate <=> 5-Phospho-alpha-D-ribose 1-diphosphate. ATP + D-Ribose 5-phosphate <=> AMP + 5-Phospho-alpha-D-ribose 1-diphosphate (R01049, EC 2.7.6.1). Catalysed by ribose-phosphate pyrophosphokinase: prsA (MM35RIKEN_13610).
- Glutaconyl-1-CoA <=> Crotonoyl-CoA. Glutaconyl-1-CoA <=> Crotonoyl-CoA + CO2 (R03028, EC 1.3.8.6, 7.2.4.5). Catalysed by carboxybiotin decarboxylase: MM35RIKEN_06930; glutaconyl-CoA/methylmalonyl-CoA decarboxylase subunit gamma: MM35RIKEN_06920.
- L-Serine <=> O-Acetyl-L-serine. L-Serine + Acetyl-CoA <=> O-Acetyl-L-serine + CoA (R00586, EC 2.3.1.30). Catalysed by serine O-acetyltransferase: MM35RIKEN_13550.
- Hydrogen sulfide + O-Acetyl-L-serine <=> Acetate + L-Cysteine. O-Acetyl-L-serine + Hydrogen sulfide <=> L-Cysteine + Acetate (R00897, EC 2.5.1.47). Catalysed by cysteine synthase: cysK (MM35RIKEN_00340).
- L-Serine <=> 5,10-Methylenetetrahydromethanopterin. L-Serine + 5,6,7,8-Tetrahydromethanopterin <=> 5,10-Methylenetetrahydromethanopterin + Glycine + H2O (R09099, EC 2.1.2.1). Catalysed by glycine hydroxymethyltransferase: glyA.
- 2-Phospho-D-glycerate <=> 3-Phospho-D-glycerate (R01518, EC 5.4.2.12). Catalysed by 2,3-bisphosphoglycerate-independent phosphoglycerate mutase: gpmI (MM35RIKEN_13570).
- alpha-D-Glucose 6-phosphate <=> beta-D-Fructose 6-phosphate (R02740, EC 5.3.1.9). Catalysed by glucose-6-phosphate isomerase: pgi.
- Nicotinate <=> 6-Hydroxynicotinate. Nicotinate + NADP+ + H2O <=> 6-Hydroxynicotinate + NADPH + H+ (R01720, EC 1.17.1.5). Catalysed by nicotinate dehydrogenase small FeS subunit: MM35RIKEN_03290.
- L-Aspartate 4-semialdehyde <=> (2S,4S)-4-Hydroxy-2,3,4,5-tetrahydrodipicolinate. L-Aspartate 4-semialdehyde + Pyruvate <=> (2S,4S)-4-Hydroxy-2,3,4,5-tetrahydrodipicolinate + H2O (R10147, EC 4.3.3.7). Catalysed by 4-hydroxy-tetrahydrodipicolinate synthase: dapA4 (MM35RIKEN_03470).
- Ammonia <=> L-Glutamine. ATP + L-Glutamate + Ammonia <=> ADP + Orthophosphate + L-Glutamine (R00253, EC 6.3.1.2). Catalysed by glutamine synthetase: MM35RIKEN_00370, MM35RIKEN_00410, MM35RIKEN_10570.
- 3'-Phosphoadenylyl sulfate <=> Adenylyl sulfate. 3'-Phosphoadenylyl sulfate + H2O <=> Adenylyl sulfate + Orthophosphate (R00508, EC 3.1.3.7). Catalysed by bifunctional oligoribonuclease and PAP phosphatase NrnA: MM35RIKEN_18470.
- Carbamoyl phosphate <=> Ammonia + CO2. ATP + Ammonia + HCO3- <=> ADP + Carbamoyl phosphate + H2O (R00150, EC 2.7.2.2). Catalysed by carbamate kinase: MM35RIKEN_09830.
- D-Fructose 1-phosphate <=> Glycerone phosphate. D-Fructose 1-phosphate <=> Glycerone phosphate + D-Glyceraldehyde (R02568, EC 4.1.2.13). Catalysed by fructose-bisphosphate aldolase, class II: fba.
- beta-D-Glucose <=> beta-D-Glucose 6-phosphate. ATP + beta-D-Glucose <=> ADP + beta-D-Glucose 6-phosphate (R01600, EC 2.7.1.2). Catalysed by glucokinase: MM35RIKEN_05800, MM35RIKEN_17090.
- alpha-D-Glucose <=> alpha-D-Glucose 6-phosphate. ATP + alpha-D-Glucose <=> ADP + alpha-D-Glucose 6-phosphate (R01786, EC 2.7.1.2). Catalysed by glucokinase: MM35RIKEN_05800, MM35RIKEN_17090.
- D-Glucose 1-phosphate <=> alpha-D-Glucose 6-phosphate (R00959, EC 5.4.2.2). Catalysed by phosphoglucomutase: pgm2 (MM35RIKEN_00420).
- Butanoyl-CoA <=> Crotonoyl-CoA. Butanoyl-CoA + FAD <=> FADH2 + Crotonoyl-CoA (R01175, EC 1.3.8.1). Catalysed by butyryl-CoA dehydrogenase: bcd2 (MM35RIKEN_02200).
- L-Homoserine <=> O-Phospho-L-homoserine. ATP + L-Homoserine <=> ADP + O-Phospho-L-homoserine (R01771, EC 2.7.1.39). Catalysed by homoserine kinase: thrB (MM35RIKEN_13710).
- O-Phospho-L-homoserine <=> L-Threonine. O-Phospho-L-homoserine + H2O <=> L-Threonine + Orthophosphate (R01466, EC 4.2.3.1). Catalysed by threonine synthase: MM35RIKEN_09770, thrC (MM35RIKEN_13700).
- L-Threonine <=> Glycine. L-Threonine <=> Glycine + Acetaldehyde (R00751, EC 4.1.2.48). Catalysed by threonine aldolase: MM35RIKEN_04330.
- L-Homoserine <=> L-Aspartate 4-semialdehyde. L-Homoserine + NAD+ <=> L-Aspartate 4-semialdehyde + NADH + H+ (R01773, EC 1.1.1.3). Catalysed by homoserine dehydrogenase: MM35RIKEN_13810.
- L-Homoserine <=> L-Aspartate 4-semialdehyde. L-Homoserine + NADP+ <=> L-Aspartate 4-semialdehyde + NADPH + H+ (R01775, EC 1.1.1.3). Catalysed by homoserine dehydrogenase: MM35RIKEN_13810.
- (S)-Lactate <=> Pyruvate. (S)-Lactate + NAD+ <=> Pyruvate + NADH + H+ (R00703, EC 1.1.1.27). Catalysed by L-lactate dehydrogenase: ldh (MM35RIKEN_16980).
- D-Allose 6-phosphate <=> D-Allulose 6-phosphate (R09030, EC 5.3.1.6). Catalysed by ribose 5-phosphate isomerase B: rpiB2.
- O-Phospho-L-serine <=> 3-Phosphonooxypyruvate. O-Phospho-L-serine + 2-Oxoglutarate <=> 3-Phosphonooxypyruvate + L-Glutamate (R04173, EC 2.6.1.52). Catalysed by phosphoserine aminotransferase: MM35RIKEN_10700.
- Chloroacetic acid <=> Glycolate. Chloroacetic acid + H2O <=> Glycolate + Hydrochloric acid (R05287, EC 3.8.1.2). Catalysed by 2-haloacid dehalogenase: MM35RIKEN_04180.
- Hydroxyatrazine <=> N-Isopropylammelide. Hydroxyatrazine + H2O <=> N-Isopropylammelide + Ethylamine (R05559, EC 3.5.4.43). Catalysed by hydroxydechloroatrazine ethylaminohydrolase: MM35RIKEN_14260.
- 2-Chloro-4-hydroxy-6-amino-1,3,5-triazine <=> Ammelide. 2-Chloro-4-hydroxy-6-amino-1,3,5-triazine + H2O <=> Ammelide + Hydrochloric acid (R06966, EC 3.5.4.43). Catalysed by hydroxydechloroatrazine ethylaminohydrolase: MM35RIKEN_14260.
- 3-Hydroxy-5-oxohexanoate <=> 3-Hydroxy-5-oxohexanoyl-CoA. 3-Hydroxy-5-oxohexanoate + Acetyl-CoA <=> 3-Hydroxy-5-oxohexanoyl-CoA + Acetate (R07832, EC 2.8.3.8). Catalysed by acetate CoA/acetoacetate CoA-transferase alpha subunit: MM35RIKEN_07300; acetate CoA/acetoacetate CoA-transferase beta subunit: scoB (MM35RIKEN_07290).
